L-arginine biosynthesis II (acetyl cycle) in an organism or community that the file does not name
Subsystem of GCA_051201525.1 (dienerlab/2026_strain_course), a genome-scale metabolic model of an organism or community that the file does not name. It holds 10 reactions and 10 genes.

1. hydrogen-carbonate:L-glutamine amido-ligase (ADP-forming, carbamate-phosphorylating) (rxn00414_c0), EC 6.3.5.5
   H2O + 2 ATP + L-Glutamine + H2CO3 => Phosphate + 2 H+ + 2 ADP + L-Glutamate + Carbamoylphosphate  (cytosol)
   Genes: CP170812_1_719 and CP170812_1_720

2. Acetyl-CoA:L-glutamate N-acetyltransferase (rxn00192_c0), EC 2.3.1.1
   L-Glutamate + Acetyl-CoA => H+ + CoA + N-Acetyl-L-glutamate  (cytosol)
   Genes: CP170812_1_181 or CP170812_1_183

3. ATP:N-acetyl-L-glutamate 5-phosphotransferase (rxn01917_c0), EC 2.7.2.8
   ATP + N-Acetyl-L-glutamate <=> ADP + n-acetylglutamyl-phosphate  (cytosol)
   Genes: CP170812_1_180

4. N-acetyl-L-glutamate-5-semialdehyde:NADP+ 5-oxidoreductase (phosphrylating) (rxn02465_c0), EC 1.2.1.38
   Phosphate + NADP + 2-Acetamido-5-oxopentanoate <=> H+ + NADPH + n-acetylglutamyl-phosphate  (cytosol)
   Genes: CP170812_1_182

5. N2-Acetyl-L-ornithine:L-glutamate N-acetyltransferase (rxn01636_c0), EC 2.3.1.35
   L-Glutamate + N-Acetylornithine => N-Acetyl-L-glutamate + Ornithine  (cytosol)
   Genes: CP170812_1_181

6. Carbamoyl-phosphate:L-ornithine carbamoyltransferase (rxn01019_c0), EC 2.1.3.3
   Carbamoylphosphate + Ornithine => Phosphate + H+ + Citrulline  (cytosol)
   Genes: CP170812_1_178 or CP170812_1_2797

7. L-Citrulline:L-aspartate ligase (AMP-forming) (rxn01434_c0), EC 6.3.4.5
   ATP + L-Aspartate + Citrulline => PPi + 2 H+ + AMP + L-Argininosuccinate  (cytosol)
   Genes: CP170812_1_184

8. 2-(Nomega-L-arginino)succinate arginine-lyase (fumarate-forming) (rxn00802_c0), EC 4.3.2.1
   L-Argininosuccinate <=> Fumarate + L-Arginine  (cytosol)
   Genes: CP170812_1_183

9. N2-Acetyl-L-ornithine:2-oxoglutarate aminotransferase (rxn01637_c0), EC 2.6.1.11
   2-Oxoglutarate + N-Acetylornithine <=> L-Glutamate + 2-Acetamido-5-oxopentanoate  (cytosol)
   Genes: CP170812_1_179

10. rxn07456 (rxn07456_c0), EC 6.3.5.5
   2 ATP + NH3 + H2CO3 => Phosphate + 2 H+ + 2 ADP + Carbamoylphosphate  (cytosol)
   Genes: CP170812_1_719 and CP170812_1_720